AGORA2 Enterococcus faecium UAA718: Plant polysaccharide degradation
Organism: Enterococcus faecium UAA718
7 reactions and 3 genes.

1. arabinotriose arabinosidase, EC 3.2.1.55
   Arabinotriose + 2 Water → 3 L-arabinose  (extracellular space)
   Genes: SK5_RS06380 or SK5_RS06355

2. a-galactosidase (melibiose), EC 3.2.1.22
   Water + Melibiose → D-Galactose + D-glucose  (cytosol)
   Genes: SK5_RS16665

3. a-galactosidase (stachyose), EC 3.2.1.22
   Water + Stachyose ⇌ D-Galactose + Raffinose  (cytosol)
   Genes: SK5_RS16665

4. Raffinose galactohydrolase, EC 3.2.1.22
   Water + Raffinose → D-Galactose + Sucrose  (cytosol)
   Genes: SK5_RS16665

5. Beta-2-1 fructan degradation, extracellular, EC 3.2.1.65
   2 Water + Kestose (2 fru, 1 glc inulin-type fructo-oligosaccharide) → 2 D-Fructose + D-glucose  (extracellular space)

6. Beta-2-1 fructan degradation, extracellular, EC 3.2.1.65
   4 Water + Kestopentaose (4 fru, 1 glc inulin-type fructo-oligosaccharide) → 4 D-Fructose + D-glucose  (extracellular space)

7. Beta-2-1 fructan degradation, extracellular, EC 3.2.1.65
   3 Water + Kestotetraose (3 fru, 1 glc inulin-type fructo-oligosaccharide) → 3 D-Fructose + D-glucose  (extracellular space)

Genes: SK5_RS06380, SK5_RS06355, SK5_RS16665